SRR9220556.asm1 (Gibbons-Lab/2021_microbiome_course_data): Pyruvate metabolism
Organism: an organism or community that the file does not name
20 reactions and 43 genes.
The model file names no subsystems; reactions are grouped by the subsystem or pathway that their identifiers have in BiGG, VMH, KEGG or MetaCyc, so a group may be only a fragment of its pathway.

1. AADb
   Acetate + ATP <=> Acetyl-adenylate + Diphosphate  (cytosol)
   Genes: k141_135_69

2. AADa
   Acetyl-adenylate + CoA <=> Acetyl-CoA + AMP  (cytosol)
   Genes: k141_135_69

3. Acetaldehyde dehydrogenase (acetylating) (ACALD), EC 1.2.1.10
   Acetaldehyde + CoA + NAD+ <=> Acetyl-CoA + H+ + NADH  (cytosol)
   Genes: k141_106_43 or k141_159_35 or k141_5_17 or k141_86_172
   Rhea 23288, 23289; KEGG R00228; MetaNetX MNXR95210

4. Phosphotransacetylase (PTAr), EC 2.3.1.8
   Acetyl-CoA + Phosphate <=> Acetyl phosphate + CoA  (cytosol)
   Genes: k141_86_175 or k141_86_180 or k141_86_45
   Rhea 19521, 19522; KEGG R00230; MetaNetX MNXR103319

5. Acetate kinase (ACKr), EC 2.7.2.1, 2.7.2.15
   Acetate + ATP <=> Acetyl phosphate + ADP  (cytosol)
   Genes: k141_106_147 or k141_178_49 or k141_86_44
   Rhea 11352, 11353; KEGG R00315; MetaNetX MNXR95269

6. Succinyl-CoA:acetate CoA transferase (SUCOAACTr), EC 2.8.3.18
   Acetate + Succinyl-CoA <=> Acetyl-CoA + Succinate  (cytosol)
   Genes: k141_82_81
   Rhea 35711, 35712; KEGG R10343; MetaNetX MNXR104636

7. 2-alpha-Hydroxyethylthiamine diphosphate lipoamide (ACLS_d)
   Hydroxy ethyl Thiamin diphosphate + Lipoamide <=> S-Acetyldihydrolipoamide + Thiamine diphosphate  (cytosol)
   Genes: k141_34_27

8. Acetyl-CoA synthetase (ACS), EC 6.2.1.1
   Acetate + ATP + CoA => Acetyl-CoA + AMP + Diphosphate  (cytosol)
   Genes: k141_135_69 or k141_153_44
   Rhea 23176, 23177; KEGG R00235; MetaNetX MNXR95413

9. Alcohol dehydrogenase (L-lactaldehyde) (ALCD22_L), EC 1.1.1.21, 1.1.1.6, 1.1.1.78
   L-Lactaldehyde + NAD+ <=> H+ + Methylglyoxal + NADH  (cytosol)
   Genes: k141_146_80 or k141_5_12
   KEGG R02531, R10715; MetaNetX MNXR95715

10. Aldose reductase (acetol) (ALR3)
   Acetol cytosol + H+ + NADPH => (S)-Propane-1,2-diol + NADP+  (cytosol)
   Genes: k141_106_44 or k141_29_102
   MetaNetX MNXR95789

11. (S)-Malate:(acceptor) oxidoreductase (DMALRED), EC 1.1.5.4
   FAD + L-Malate => FADH2 + Oxaloacetate  (cytosol)
   Genes: k141_139_160
   Rhea 31291, 31292; KEGG R01257; MetaNetX MNXR97508

12. Oxaloacetate decarboxylase (OAADC), EC 1.1.1.38, 1.1.1.40, 4.1.1.3
   H+ + Oxaloacetate => CO2 + Pyruvate  (cytosol)
   Genes: k141_178_48 or k141_86_180
   Rhea 15641, 15642; KEGG R00217; MetaNetX MNXR102097

13. D-lactate dehydrogenase (LDH_D), EC 1.1.1.28
   D-Lactate + NAD+ <=> H+ + NADH + Pyruvate  (cytosol)
   Genes: k141_106_7 or k141_139_79 or k141_54_13
   Rhea 16369, 16370; KEGG R00704; MetaNetX MNXR101037

14. Pyruvate formate lyase (PFL), EC 2.3.1.54
   CoA + Pyruvate => Acetyl-CoA + Formate  (cytosol)
   Genes: k141_12_20 or k141_153_38 or k141_33_63 or (k141_106_146 and k141_33_62) or (k141_12_20 and k141_12_21) or (k141_12_20 and k141_91_58) or (k141_153_38 and k141_33_62) or (k141_33_62 and k141_33_63) or (k141_91_58 and k141_91_59) or (k141_153_38 and k141_33_62 and k141_33_63)
   Rhea 11844, 11845; KEGG R00212; MetaNetX MNXR102514

15. Pyruvate flavodoxin oxidoreductase (PFOR), EC 1.2.7.-, 1.2.7.1
   CoA + Flavodoxin (oxidized) - obsolete + H+ + Pyruvate => Acetyl-CoA + CO2 + Flavodoxin (reduced) - obsolete  (cytosol)
   Genes: (k141_155_106 and k141_54_10) or (k141_54_10 and k141_82_59)
   KEGG R10866; MetaNetX MNXR102515

16. D-Lactaldehyde NAD+ oxidoreductase (glutathione-formylating) (LALDO)
   Reduced glutathione + D-Lactaldehyde + NAD+ <=> H+ + (R)-S-Lactoylglutathione + NADH  (cytosol)
   Genes: k141_5_12
   KEGG R03082; MetaNetX MNXR101009

17. L LACD (L_LACD)
   2 Ferricytochrome c C42H52FeN8O6S2 + L-Lactate => 2 Ferrocytochrome c C42H53FeN8O6S2 + Pyruvate  (cytosol)
   Genes: k141_141_66
   MetaNetX MNXR101095

18. Sodium transport out via ABC system (NAabcO), EC 3.6.3.15, 3.6.3.7
   ATP [cytosol] + H2O [cytosol] + Sodium [cytosol] => ADP [cytosol] + H+ [cytosol] + Sodium [extracellular space] + Phosphate [cytosol]
   Genes: k141_27_43
   Rhea 14633, 14634; MetaNetX MNXR101802

19. Alcohol dehydrogenase  reverse rxn  acetaldehyde   ethanol (ALCD2ir), EC 1.1.1.1, 1.1.1.71
   Acetaldehyde + H+ + NADH <=> Ethanol + NAD+  (cytosol)
   Genes: k141_106_272 or k141_135_88 or k141_153_4 or k141_5_12 or k141_5_42 or k141_77_4 or k141_92_2
   Rhea 25290, 25291; KEGG R00754; MetaNetX MNXR95725

20. Alcohol dehydrogenase (ethanol) (ALCD2x), EC 1.1.1.1, 1.1.1.71
   Ethanol + NAD+ <=> Acetaldehyde + H+ + NADH  (cytosol)
   Genes: k141_159_35 or k141_29_102 or k141_5_12 or k141_77_4 or k141_86_170 or k141_92_2
   Rhea 25290, 25291; KEGG R00754; MetaNetX MNXR95725

Genes: k141_135_69, k141_106_43, k141_159_35, k141_5_17, k141_86_172, k141_106_147, k141_178_49, k141_86_44, k141_34_27, k141_153_44, k141_146_80, k141_5_12, k141_106_272, k141_135_88, k141_153_4, k141_5_42, k141_77_4, k141_92_2, k141_29_102, k141_86_170, k141_106_44, k141_139_160, k141_106_7, k141_139_79, k141_54_13, k141_141_66, k141_27_43, k141_178_48, k141_86_180, k141_12_20, k141_153_38, k141_33_63, k141_106_146, k141_33_62, k141_12_21, k141_91_58, k141_91_59, k141_155_106, k141_54_10, k141_82_59, k141_86_175, k141_86_45, k141_82_81